Chondroitin sulfate degradation in Homo sapiens
Subsystem of Generic genome-scale metabolic model of Homo sapiens (QuantitativeBiology/ai-hackathon-humangem), a genome-scale metabolic model of Homo sapiens. It holds 44 reactions and 16 genes.

- chondroitin sulfate A (GalNAc4S-GlcA) proteoglycan + H2O -> [protein]-L-serine + chondroitin sulfate A (GalNAc4S-GlcA), free chain in the lysosome. chondroitin sulfate A (GalNAc4S-GlcA) proteoglycan hydrolysis, no gene assigned.
- chondroitin sulfate A (GalNAc4S-GlcA), free chain + H2O -> chondroitin sulfate A (GalNAc4S-GlcA), degradation product 1 + H+ + sulfate in the lysosome. arylsulfatase B (chondroitin sulfate A (GalNAc4S-GlcA), free chain) (EC 3.1.6.12), encoded by ARSB.
- chondroitin sulfate A (GalNAc4S-GlcA), degradation product 1 + H2O -> chondroitin sulfate A (GalNAc4S-GlcA), degradation product 2 + N-acetylgalactosamine in the lysosome. beta-N-acetylhexosaminidase (chondroitin sulfate A) (EC 3.2.1.52), encoded by HEXB or HEXD or HEXA.
- chondroitin sulfate A (GalNAc4S-GlcA), degradation product 2 + H2O -> chondroitin sulfate A (GalNAc4S-GlcA), degradation product 3 + glucuronate in the lysosome. beta-glucuronidase (chondroitin sulfate A) (EC 3.2.1.31), encoded by KL or GUSB.
- chondroitin sulfate A (GalNAc4S-GlcA), degradation product 3 + H2O -> chondroitin sulfate A (GalNAc4S-GlcA), degradation product 4 + H+ + sulfate in the lysosome. arylsulfatase B (chondroitin sulfate A (GalNAc4S-GlcA), degradation product 3) (EC 3.1.6.12), encoded by ARSB.
- chondroitin sulfate A (GalNAc4S-GlcA), degradation product 4 + H2O -> chondroitin sulfate A (GalNAc4S-GlcA), degradation product 5 + N-acetylgalactosamine in the lysosome. hyaluronoglucosaminidase (chondroitin sulfate A) (EC 3.2.1.35, 3.2.1.52), encoded by HEXB or HYAL2 or HYAL4 or SPAM1 or HYAL1 or HEXD or HYAL3 or HEXA.
- chondroitin sulfate A (GalNAc4S-GlcA), degradation product 5 + 4 H2O -> D-xylose + 2 galactose + glucuronate + H+ + sulfate in the lysosome. chondroitin sulfate A (GalNAc4S-GlcA), degradation product 5 hydrolysis, no gene assigned.
- chondroitin sulfate A (GalNAc4S-GlcA), free chain + 2 H2O -> chondroitin sulfate A (GalNAc4S-GlcA), degradation product 2 + H+ + N-acetylgalactosamine + sulfate in the lysosome. hyaluronoglucosaminidase (chondroitin sulfate A (GalNAc4S-GlcA), free chain) (EC 3.2.1.35, 3.2.1.52), encoded by HEXB or HYAL2 or HYAL4 or HYAL1 or HEXD or HYAL3 or HEXA.
- chondroitin sulfate B - dermatan sulfate (IdoA2S-GalNAc4S) proteoglycan + H2O -> [protein]-L-serine + chondroitin sulfate B - dermatan sulfate (IdoA2S-GalNAc4S), free chain in the lysosome. chondroitin sulfate B - dermatan... hydrolysis, no gene assigned.
- chondroitin sulfate B - dermatan sulfate (IdoA2S-GalNAc4S), free chain + H2O -> chondroitin sulfate B - dermatan sulfate (IdoA2S-GalNAc4S), degradation product 1 + H+ + sulfate in the lysosome. arylsulfatase B (EC 3.1.6.12), encoded by ARSB.
- chondroitin sulfate B - dermatan sulfate (IdoA2S-GalNAc4S), degradation product 1 + H2O -> chondroitin sulfate B - dermatan sulfate (IdoA2S-GalNAc4S), degradation product 2 + N-acetylgalactosamine in the lysosome. beta-N-acetylhexosaminidase (EC 3.2.1.52), encoded by HEXB or HEXD or HEXA.
- chondroitin sulfate B - dermatan sulfate (IdoA2S-GalNAc4S), degradation product 2 + H2O -> chondroitin sulfate B - dermatan sulfate (IdoA2S-GalNAc4S), degradation product 3 + H+ + sulfate in the lysosome. iduronate 2-sulfatase (EC 3.1.6.13), encoded by IDS.
- chondroitin sulfate B - dermatan sulfate (IdoA2S-GalNAc4S), degradation product 3 + H2O -> chondroitin sulfate A (GalNAc4S-GlcA), degradation product 3 + L-iduronic acid in the lysosome. alpha-L-iduronidase (EC 3.2.1.76), encoded by IDUA.
- chondroitin sulfate B - dermatan sulfate (IdoA2S-GalNAc4S), free chain + 2 H2O -> chondroitin sulfate B - dermatan sulfate (IdoA2S-GalNAc4S), degradation product 2 + H+ + N-acetylgalactosamine + sulfate in the lysosome. hyaluronoglucosaminidase (EC 3.2.1.35, 3.2.1.52), encoded by HEXB or HYAL2 or HYAL4 or SPAM1 or HYAL1 or HEXD or HYAL3 or HEXA.
- chondroitin sulfate C (GalNAc6S-GlcA) proteoglycan + H2O -> [protein]-L-serine + chondroitin sulfate C (GalNAc6S-GlcA), free chain in the lysosome. chondroitin sulfate C (GalNAc6S-GlcA) proteoglycan hydrolysis, no gene assigned.
- chondroitin sulfate C (GalNAc6S-GlcA), free chain + H2O -> chondroitin sulfate C (GalNAc6S-GlcA), degradation product 1 + H+ + sulfate in the lysosome. N-acetylgalactosamine-6-sulfatase (chondroitin sulfate C) (EC 3.1.6.4, 3.2.1.18, 3.2.1.23, 3.4.16.5), encoded by CTSA and GALNS and GLB1.
- chondroitin sulfate C (GalNAc6S-GlcA), degradation product 1 + H2O -> chondroitin sulfate C (GalNAc6S-GlcA), degradation product 2 + N-acetylgalactosamine in the lysosome. beta-N-acetylhexosaminidase (chondroitin sulfate C) (EC 3.2.1.52), encoded by HEXB or HEXD or HEXA.
- chondroitin sulfate C (GalNAc6S-GlcA), degradation product 2 + H2O -> chondroitin sulfate C (GalNAc6S-GlcA), degradation product 3 + glucuronate in the lysosome. beta-glucuronidase (chondroitin sulfate C) (EC 3.2.1.31), encoded by KL or GUSB.
- chondroitin sulfate C (GalNAc6S-GlcA), degradation product 3 + H2O -> chondroitin sulfate C (GalNAc6S-GlcA), degradation product 4 + H+ + sulfate in the lysosome. N-acetylgalactosamine-6-sulfatase (chondroitin sulfate C...) (EC 3.1.6.4, 3.2.1.18, 3.2.1.23, 3.4.16.5), encoded by CTSA and GALNS and GLB1.
- chondroitin sulfate C (GalNAc6S-GlcA), degradation product 4 + H2O -> chondroitin sulfate C (GalNAc6S-GlcA), degradation product 5 + N-acetylgalactosamine in the lysosome. beta-N-acetylhexosaminidase (chondroitin sulfate C) (EC 3.2.1.52), encoded by HEXB or HEXD or HEXA.
- chondroitin sulfate C (GalNAc6S-GlcA), degradation product 5 + 4 H2O -> D-xylose + 2 galactose + glucuronate + H+ + sulfate in the lysosome. chondroitin sulfate C (GalNAc6S-GlcA), degradation product 5 hydrolysis, no gene assigned.
- chondroitin sulfate C (GalNAc6S-GlcA), degradation product 3 + 2 H2O -> chondroitin sulfate C (GalNAc6S-GlcA), degradation product 5 + H+ + N-acetylgalactosamine + sulfate in the lysosome. beta-N-acetylhexosaminidase (chondroitin sulfate C) (EC 3.2.1.52), encoded by HEXB or HEXD or HEXA.
- chondroitin sulfate C (GalNAc6S-GlcA), free chain + 2 H2O -> chondroitin sulfate C (GalNAc6S-GlcA), degradation product 2 + H+ + N-acetylgalactosamine + sulfate in the lysosome. beta-N-acetylhexosaminidase (chondroitin sulfate C (GalNAc6S-GlcA), free chain) (EC 3.2.1.52), encoded by HEXB or HEXD or HEXA.
- chondroitin sulfate D (GlcNAc6S-GlcA2S) proteoglycan + H2O -> [protein]-L-serine + chondroitin sulfate D (GlcNAc6S-GlcA2S), free chain in the lysosome. chondroitin sulfate D (GlcNAc6S-GlcA2S) proteoglycan hydrolysis, no gene assigned.
- chondroitin sulfate D (GlcNAc6S-GlcA2S), free chain + H2O -> chondroitin sulfate D (GlcNAc6S-GlcA2S), degradation product 1 + H+ + sulfate in the lysosome. N-acetylgalactosamine-6-sulfatase (chondroitin sulfate D) (EC 3.1.6.4, 3.2.1.18, 3.2.1.23, 3.4.16.5), encoded by CTSA and GALNS and GLB1.
- chondroitin sulfate D (GlcNAc6S-GlcA2S), degradation product 1 + H2O -> chondroitin sulfate D (GlcNAc6S-GlcA2S), degradation product 2 + N-acetylgalactosamine in the lysosome. beta-N-acetylhexosaminidase (chondroitin sulfate D...) (EC 3.2.1.52), encoded by HEXB or HEXD or HEXA.
- chondroitin sulfate D (GlcNAc6S-GlcA2S), degradation product 2 + H2O -> chondroitin sulfate D (GlcNAc6S-GlcA2S), degradation product 3 + H+ + sulfate in the lysosome. chondroitin sulfate D (GlcNAc6S-GlcA2S), degradation product 2 hydrolysis, no gene assigned.
- chondroitin sulfate D (GlcNAc6S-GlcA2S), degradation product 3 + H2O -> chondroitin sulfate D (GlcNAc6S-GlcA2S), degradation product 4 + glucuronate in the lysosome. beta-glucuronidase (chondroitin sulfate D) (EC 3.2.1.31), encoded by KL or GUSB.
- chondroitin sulfate D (GlcNAc6S-GlcA2S), degradation product 4 + H2O -> chondroitin sulfate D (GlcNAc6S-GlcA2S), degradation product 5 + H+ + sulfate in the lysosome. N-acetylgalactosamine-6-sulfatase (chondroitin sulfate D...) (EC 3.1.6.4, 3.2.1.18, 3.2.1.23, 3.4.16.5), encoded by CTSA and GALNS and GLB1.
- chondroitin sulfate D (GlcNAc6S-GlcA2S), degradation product 5 + H2O -> chondroitin sulfate D (GlcNAc6S-GlcA2S), degradation product 6 + N-acetylgalactosamine in the lysosome. beta-N-acetylhexosaminidase (chondroitin sulfate D...) (EC 3.2.1.52), encoded by HEXB or HEXD or HEXA.
- chondroitin sulfate D (GlcNAc6S-GlcA2S), degradation product 6 + H2O -> chondroitin sulfate C (GalNAc6S-GlcA), degradation product 5 + H+ + sulfate in the lysosome. chondroitin sulfate D (GlcNAc6S-GlcA2S), degradation product 6 hydrolysis, no gene assigned.
- chondroitin sulfate D (GlcNAc6S-GlcA2S), degradation product 4 + 2 H2O -> chondroitin sulfate D (GlcNAc6S-GlcA2S), degradation product 6 + H+ + N-acetylgalactosamine + sulfate in the lysosome. beta-N-acetylhexosaminidase (chondroitin sulfate D...) (EC 3.2.1.52), encoded by HEXB or HEXD or HEXA.
- chondroitin sulfate D (GlcNAc6S-GlcA2S), free chain + 2 H2O -> chondroitin sulfate D (GlcNAc6S-GlcA2S), degradation product 2 + H+ + N-acetylgalactosamine + sulfate in the lysosome. beta-N-acetylhexosaminidase (chondroitin sulfate D) (EC 3.2.1.52), encoded by HEXB or HEXD or HEXA.
- chondroitin sulfate E (GalNAc4,6diS-GlcA) proteoglycan + H2O -> [protein]-L-serine + chondroitin sulfate E (GalNAc4,6diS-GlcA), free chain in the lysosome. chondroitin sulfate E (GalNAc4,6diS-GlcA) proteoglycan hydrolysis, no gene assigned.
- chondroitin sulfate E (GalNAc4,6diS-GlcA), free chain + H2O -> chondroitin sulfate E (GalNAc4,6diS-GlcA), degradation product 1 + H+ + sulfate in the lysosome. arylsulfatase B (chondroitin sulfate E (GalNAc4,6diS-GlcA), free chain) (EC 3.1.6.12), encoded by ARSB.
- chondroitin sulfate E (GalNAc4,6diS-GlcA), degradation product 1 + H2O -> chondroitin sulfate E (GalNAc4,6diS-GlcA), degradation product 2 + H+ + sulfate in the lysosome. N-acetylgalactosamine-6-sulfatase (chondroitin sulfate E...) (EC 3.1.6.4, 3.2.1.18, 3.2.1.23, 3.4.16.5), encoded by CTSA and GALNS and GLB1.
- chondroitin sulfate E (GalNAc4,6diS-GlcA), degradation product 2 + H2O -> chondroitin sulfate E (GalNAc4,6diS-GlcA), degradation product 3 + N-acetylgalactosamine in the lysosome. beta-N-acetylhexosaminidase (chondroitin sulfate E...) (EC 3.2.1.52), encoded by HEXB or HEXD or HEXA.
- chondroitin sulfate E (GalNAc4,6diS-GlcA), degradation product 3 + H2O -> chondroitin sulfate E (GalNAc4,6diS-GlcA), degradation product 4 + glucuronate in the lysosome. beta-glucuronidase (chondroitin sulfate E) (EC 3.2.1.31), encoded by KL or GUSB.
- chondroitin sulfate E (GalNAc4,6diS-GlcA), degradation product 4 + 3 H2O -> chondroitin sulfate E (GalNAc4,6diS-GlcA), degradation product 7 + 2 H+ + N-acetylgalactosamine + 2 sulfate in the lysosome. beta-N-acetylhexosaminidase (chondroitin sulfate E...) (EC 3.2.1.52), encoded by HEXB or HEXD or HEXA.
- chondroitin sulfate E (GalNAc4,6diS-GlcA), degradation product 7 + 5 H2O -> D-xylose + 2 galactose + glucuronate + 2 H+ + 2 sulfate in the lysosome. chondroitin sulfate E (GalNAc4,6diS-GlcA), degradation product 7 hydrolysis, no gene assigned.
- chondroitin sulfate E (GalNAc4,6diS-GlcA), degradation product 4 + H2O -> chondroitin sulfate E (GalNAc4,6diS-GlcA), degradation product 5 + H+ + sulfate in the lysosome. arylsulfatase B (chondroitin sulfate E) (EC 3.1.6.12), encoded by ARSB.
- chondroitin sulfate E (GalNAc4,6diS-GlcA), degradation product 5 + H2O -> chondroitin sulfate E (GalNAc4,6diS-GlcA), degradation product 6 + H+ + sulfate in the lysosome. carboxypeptidase C (chondroitin sulfate E) (EC 3.4.16.5, 3.2.1.35, 3.1.6.4, 3.2.1.23), encoded by CTSA or HYAL2 or HYAL4 or SPAM1 or HYAL1 or GALNS or GLB1 or HYAL3.
- chondroitin sulfate E (GalNAc4,6diS-GlcA), degradation product 6 + H2O -> chondroitin sulfate E (GalNAc4,6diS-GlcA), degradation product 7 + N-acetylgalactosamine in the lysosome. beta-N-acetylhexosaminidase (chondroitin sulfate E...) (EC 3.2.1.52), encoded by HEXB or HEXD or HEXA.
- chondroitin sulfate E (GalNAc4,6diS-GlcA), free chain + 3 H2O -> chondroitin sulfate E (GalNAc4,6diS-GlcA), degradation product 3 + 2 H+ + N-acetylgalactosamine + 2 sulfate in the lysosome. hyaluronoglucosaminidase (chondroitin sulfate E (GalNAc4,6diS-GlcA), free chain) (EC 3.2.1.35, 3.2.1.52), encoded by HEXB or HYAL2 or HYAL4 or SPAM1 or HYAL1 or HEXD or HYAL3 or HEXA.

Genes: ARSB, HEXB, HYAL2, HYAL4, HYAL1, HEXD, HYAL3, HEXA, KL, GUSB, SPAM1, IDS, IDUA, CTSA, GALNS, GLB1